# Carbon metabolism - Pseudomonas danubii JDS02PS016
KEGG pathway pdan01200
Organism: Pseudomonas danubii JDS02PS016
Derived from the reference map by orthology, which does not show that the pathway is active here.
Only part of this genome's gene assignments is listed here.
Class: Pathway map

Citrate cycle, first carbon oxidation, oxaloacetate => 2-oxoglutarate (module M00010, complete in this genome)
1) Oxaloacetate + Acetyl-CoA <=> Citrate. Citrate + CoA <=> Acetyl-CoA + H2O + Oxaloacetate (R00351, EC 2.3.3.5). Catalysed by 2-methylcitrate synthase: prpC (PFZ56_15095).
2) Citrate => Isocitrate. Citrate <=> cis-Aconitate + H2O (R01325, EC 4.2.1.3). Catalysed by aconitate hydratase 2 / 2-methylisocitrate dehydratase: acnB (PFZ56_18890). Then: Isocitrate <=> cis-Aconitate + H2O (R01900, EC 4.2.1.3). Catalysed by aconitate hydratase 2 / 2-methylisocitrate dehydratase: acnB. Alternatively: Citrate <=> Isocitrate (R01324, EC 4.2.1.3). Catalysed by aconitate hydratase 2 / 2-methylisocitrate dehydratase: acnB.
3) Isocitrate => 2-Oxoglutarate. Reaction R01899 then R00268 or R00267 or R00709.

Glycine cleavage system (module M00621, partly present)
1) Glycine + Lipoylprotein => [Protein]-S8-aminomethyldihydrolipoyllysine + CO2. Reaction R03425.
2) [Protein]-S8-aminomethyldihydrolipoyllysine + Tetrahydrofolate <=> Dihydrolipoylprotein + 5,10-Methylenetetrahydrofolate + Ammonia (R04125, EC 2.1.2.10). Catalysed by glycine cleavage system T protein (aminomethyltransferase): gcvT (PFZ56_04230), gcvT (PFZ56_28395).
3) Dihydrolipoylprotein => Lipoylprotein. Dihydrolipoylprotein + NAD+ <=> Lipoylprotein + NADH + H+ (R03815, EC 1.8.1.4). Catalysed by dihydrolipoyl dehydrogenase: lpdA (PFZ56_07200), lpdA (PFZ56_14385), lpdA (PFZ56_18420).
4) From the substrate of step 2: Glycine + Tetrahydrofolate => Ammonia + 5,10-Methylenetetrahydrofolate. Glycine + Tetrahydrofolate + NAD+ <=> 5,10-Methylenetetrahydrofolate + Ammonia + CO2 + NADH + H+ (R01221, EC 1.4.1.27). Catalysed by dihydrolipoyl dehydrogenase: lpdA; glycine cleavage system T protein (aminomethyltransferase): gcvT.

Serine biosynthesis, glycerate-3P => serine (module M00020, partly present)
1) 3-Phospho-D-glycerate => 3-Phosphonooxypyruvate. Reaction R01513.
2) 3-Phosphonooxypyruvate => O-Phospho-L-serine. O-Phospho-L-serine + 2-Oxoglutarate <=> 3-Phosphonooxypyruvate + L-Glutamate (R04173, EC 2.6.1.52). Catalysed by phosphoserine aminotransferase: serC (PFZ56_26775).
3) O-Phospho-L-serine => L-Serine. O-Phospho-L-serine + H2O <=> L-Serine + Orthophosphate (R00582, EC 3.1.3.3). Catalysed by phosphoserine phosphatase: serB (PFZ56_08580); phosphoserine / homoserine phosphotransferase: thrH (PFZ56_15060).

Pentose phosphate pathway, oxidative phase, glucose-6P => ribulose-5P (module M00006, partly present)
1) beta-D-Glucose 6-phosphate => D-Glucono-1,5-lactone 6-phosphate. Reaction R02736 or R10907.
2) D-Glucono-1,5-lactone 6-phosphate => 6-Phospho-D-gluconate. Reaction R02035.
3) 6-Phospho-D-gluconate => D-Ribulose 5-phosphate. 6-Phospho-D-gluconate + NADP+ <=> D-Ribulose 5-phosphate + CO2 + NADPH + H+ (R01528, EC 1.1.1.44). Catalysed by 6-phosphogluconate dehydrogenase: gnd (PFZ56_21295). Alternatively: 6-Phospho-D-gluconate + NAD+ <=> D-Ribulose 5-phosphate + CO2 + NADH + H+ (R10221, EC 1.1.1.343). Catalysed by 6-phosphogluconate dehydrogenase: gnd.

Further reactions
Acetyl-CoA => Malonyl-CoA. ATP + Acetyl-CoA + HCO3- <=> ADP + Orthophosphate + Malonyl-CoA (R00742, EC 6.4.1.2). Catalysed by acetyl-CoA carboxylase carboxyl transferase subunit beta: accD (PFZ56_15965).
3-Hydroxypropionyl-CoA => Propenoyl-CoA. 3-Hydroxypropionyl-CoA <=> Propenoyl-CoA + H2O (R03045, EC 4.2.1.17). Catalysed by 3-hydroxyacyl-CoA dehydrogenase / enoyl-CoA hydratase / 3-hydroxybutyryl-CoA epimerase / enoyl-CoA isomerase: fadB (PFZ56_15555).
Crotonoyl-CoA <=> (S)-3-Hydroxybutanoyl-CoA. (S)-3-Hydroxybutanoyl-CoA <=> Crotonoyl-CoA + H2O (R03026, EC 4.2.1.17). Catalysed by 3-hydroxyacyl-CoA dehydrogenase / enoyl-CoA hydratase / 3-hydroxybutyryl-CoA epimerase / enoyl-CoA isomerase: fadB.
(S)-3-Hydroxybutanoyl-CoA <=> Acetoacetyl-CoA. (S)-3-Hydroxybutanoyl-CoA + NAD+ <=> Acetoacetyl-CoA + NADH + H+ (R01975, EC 1.1.1.35). Catalysed by 3-hydroxyacyl-CoA dehydrogenase / enoyl-CoA hydratase / 3-hydroxybutyryl-CoA epimerase / enoyl-CoA isomerase: fadB.
Phosphoenolpyruvate => Oxaloacetate. Orthophosphate + Oxaloacetate <=> H2O + Phosphoenolpyruvate + CO2 (R00345, EC 4.1.1.31). Catalysed by phosphoenolpyruvate carboxylase: ppc (PFZ56_11505).
Succinate <=> Succinyl-CoA. ATP + Succinate + CoA <=> ADP + Orthophosphate + Succinyl-CoA (R00405, EC 6.2.1.5). Catalysed by succinyl-CoA synthetase alpha subunit: sucD (PFZ56_14395); succinyl-CoA synthetase beta subunit: sucC (PFZ56_14390).
D-Glyceraldehyde 3-phosphate <=> Glycerone phosphate (R01015, EC 5.3.1.1). Catalysed by triosephosphate isomerase (TIM): tpiA (PFZ56_09960).
D-Ribose 5-phosphate <=> D-Ribulose 5-phosphate (R01056, EC 5.3.1.6). Catalysed by ribose 5-phosphate isomerase A: rpiA (PFZ56_03955).
Phosphoenolpyruvate => Pyruvate. ATP + Pyruvate <=> ADP + Phosphoenolpyruvate (R00200, EC 2.7.1.40). Catalysed by pyruvate kinase: pyk (PFZ56_14275), pyk (PFZ56_28715).
Acetyl phosphate <=> Acetyl-CoA. Acetyl-CoA + Orthophosphate <=> CoA + Acetyl phosphate (R00230, EC 2.3.1.8). Catalysed by phosphate acetyltransferase: pta (PFZ56_10485).
10-Formyltetrahydrofolate => 5,10-Methenyltetrahydrofolate. 5,10-Methenyltetrahydrofolate + H2O <=> 10-Formyltetrahydrofolate + H+ (R01655, EC 3.5.4.9). Catalysed by methylenetetrahydrofolate dehydrogenase (NADP+) / methenyltetrahydrofolate cyclohydrolase: folD (PFZ56_25225).
5,10-Methenyltetrahydrofolate => 5,10-Methylenetetrahydrofolate. 5,10-Methylenetetrahydrofolate + NADP+ <=> 5,10-Methenyltetrahydrofolate + NADPH (R01220, EC 1.5.1.5). Catalysed by methylenetetrahydrofolate dehydrogenase (NADP+) / methenyltetrahydrofolate cyclohydrolase: folD.
6-Phospho-D-gluconate => 2-Dehydro-3-deoxy-6-phospho-D-gluconate. 6-Phospho-D-gluconate <=> 2-Dehydro-3-deoxy-6-phospho-D-gluconate + H2O (R02036, EC 4.2.1.12). Catalysed by phosphogluconate dehydratase: edd (PFZ56_28300).
2-Methylcitrate => 2-Methyl-trans-aconitate. 2-Methylcitrate <=> 2-Methyl-trans-aconitate + H2O (R11263, EC 4.2.1.117). Catalysed by 2-methylcitrate dehydratase (2-methyl-trans-aconitate forming): acnD (PFZ56_15100).
2-Methyl-trans-aconitate <=> (Z)-But-2-ene-1,2,3-tricarboxylate (R11264, EC 5.3.3.-). Catalysed by 2-methylaconitate isomerase: prpF (PFZ56_15105).
(Z)-But-2-ene-1,2,3-tricarboxylate <=> (2S,3R)-3-Hydroxybutane-1,2,3-tricarboxylate. (2S,3R)-3-Hydroxybutane-1,2,3-tricarboxylate <=> (Z)-But-2-ene-1,2,3-tricarboxylate + H2O (R04425, EC 4.2.1.99). Catalysed by aconitate hydratase 2 / 2-methylisocitrate dehydratase: acnB.
Isocitrate => Glyoxylate. Isocitrate <=> Succinate + Glyoxylate (R00479, EC 4.1.3.1). Catalysed by isocitrate/methylisocitrate lyase: aceA (PFZ56_24800).
Pyruvate => Acetyl-CoA. Pyruvate + CoA + NAD+ <=> Acetyl-CoA + CO2 + NADH + H+ (R00209, EC 1.2.1.104). Catalysed by pyruvate dehydrogenase E1 component: aceE (PFZ56_08370); dihydrolipoyl dehydrogenase: lpdA.
2-Oxoglutarate => Succinyl-CoA. 2-Oxoglutarate + CoA + NAD+ <=> Succinyl-CoA + CO2 + NADH + H+ (R08549, EC 1.2.1.105). Catalysed by dihydrolipoyl dehydrogenase: lpdA; 2-oxoglutarate dehydrogenase E2 component (dihydrolipoamide succinyltransferase): odhB (PFZ56_14380).
L-Serine => Ammonia + Pyruvate. L-Serine <=> Pyruvate + Ammonia (R00220, EC 4.3.1.19). Catalysed by threonine dehydratase: ilvA (PFZ56_03950).
Formaldehyde => Formate. Formaldehyde + NAD+ + H2O <=> Formate + NADH + H+ (R00604, EC 1.2.1.46). Catalysed by glutathione-independent formaldehyde dehydrogenase: fdhA (PFZ56_03040).

Other genes on the map
prpB (PFZ56_15090): methylisocitrate lyase [K03417; EC 4.1.3.30]

Modules complete in this genome
Citrate cycle, first carbon oxidation, oxaloacetate => 2-oxoglutarate (M00010)
Citrate cycle, second carbon oxidation, 2-oxoglutarate => oxaloacetate (M00011)
Pentose phosphate pathway, non-oxidative phase, fructose-6P => ribose-5P (M00007)
Methylcitrate cycle (M00982)
